892_or_mb1_mdr_rdr_dp_mb2_lib_bz_fix (JorgeAEP/JorgeEspejel_MasterThesis): Fatty acid activation
Organism: an organism or community that the file does not name
7 reactions and 3 genes.
The model file names no subsystems; reactions are grouped by the subsystem or pathway that their identifiers have in BiGG, VMH, KEGG or MetaCyc, so a group may be only a fragment of its pathway.

reaction | equation | compartment | EC | gene rule | PMID
FACOAL160: Fatty acid  CoA ligase  hexadecanoate | ATP + CoA + Hexadecanoate (n-C16:0) => AMP + Palmitoyl-CoA (n-C16:0CoA) + Diphosphate | cytosol | 6.2.1.3 | OIDAAP_02206 or OIDAAP_04544 or OIDAAP_05082 | -
FACOAL161: Fatty acid  CoA ligase  hexadecenoate | ATP + CoA + Hexadecenoate (n-C16:1) => AMP + Hexadecenoyl-CoA (n-C16:1CoA) + Diphosphate | cytosol | - | OIDAAP_02206 or OIDAAP_04544 or OIDAAP_05082 | -
FACOAL180: Fatty acid  CoA ligase  octadecanoate | ATP + CoA + Octadecanoate (n-C18:0) => AMP + Diphosphate + Stearoyl-CoA (n-C18:0CoA) | cytosol | 6.2.1.3 | OIDAAP_05082 | -
FACOAL181: Fatty acid  CoA ligase  octadecenoate | ATP + CoA + Octadecenoate (n-C18:1) => AMP + Octadecenoyl-CoA (n-C18:1CoA) + Diphosphate | cytosol | - | OIDAAP_02206 or OIDAAP_04544 or OIDAAP_05082 | -
FACOAL1812: Fatty-acid--CoA ligase | ATP + CoA + Vaccenic acid => AMP + Diphosphate + Vaccenyl coenzyme A | cytosol | - | OIDAAP_05082 | -
FACOAL1821: Linoleic acid:CoA ligase (AMP-forming) | ATP + CoA + Linoleic acid (all cis C18:2) n-6 => AMP + Linoleic coenzyme A + Diphosphate | cytosol | 6.2.1.3 | OIDAAP_05082 | -
FACOAL80: Fatty-acid--CoA ligase (octanoate) | ATP + CoA + Octanoate (n-C8:0) => AMP + Octanoyl-CoA (n-C8:0CoA) + Diphosphate | cytosol | 6.2.1.3 | OIDAAP_05082 | -